Path2Models BMID000000140379: Carbon fixation pathways in prokaryotes
Organism: Bacillus subtilis (strain BSn5)
33 reactions and 64 genes.
The model assigns no subsystems; reactions are grouped by the KEGG pathway of their KEGG reaction, so a group may be only a fragment of its pathway. Arrows are two-way because the pipeline did not curate directions.

1. Succinate:CoA ligase (ADP-forming) (MNXR4958_i), EC 6.2.1.4, 6.2.1.5
   ADP + phosphate + succinyl-CoA(5-) ⇌ CoA + succinate(2-) + ATP  (intracellular)
   Genes: BSn5_20155 or BSn5_20160
   KEGG R00405

2. Succinate:(acceptor) oxidoreductase (MNXR55430_i), EC 1.3.5.1, 1.3.99.1
   H(+) + succinate(2-) + FAD ⇌ H(+) + FADH2 + fumarate(2-)  (intracellular)
   Genes: BSn5_05040 or BSn5_05045 or BSn5_05050
   KEGG R00408

3. (S)-malate hydro-lyase (fumarate-forming) (MNXR2338_i), EC 4.2.1.2
   H2O + fumarate(2-) ⇌ (S)-malate  (intracellular)
   Genes: BSn5_07425 or MetaCyc_GHCY_1508_MONOMER
   KEGG R01082

4. (S)-malate:NAD+ oxidoreductase (MNXR3464_i), EC 1.1.1.299, 1.1.1.37, 1.1.1.38
   H(+) + NADH(2-) + oxaloacetate ⇌ NAD(+) + (S)-malate  (intracellular)
   Genes: BSn5_05390 or MetaCyc_GHCY_1072_MONOMER
   KEGG R00342

5. succinyl-CoA:malate CoA-transferase (MNXR14596_i), EC 2.8.3.-
   succinyl-CoA(5-) + (S)-malate ⇌ (S)-malyl-CoA + succinate(2-)  (intracellular)
   Genes: BSn5_20155 or BSn5_20160
   KEGG R00406

6. (3S)-3-carboxy-3-hydroxypropanoyl-CoA glyoxylate-lyase (acetyl-CoA-forming) (MNXR7109_i), EC 4.1.3.24
   acetyl-CoA(4-) + glyoxylate ⇌ (S)-malyl-CoA  (intracellular)
   KEGG R00473

7. (S)-3-Hydroxybutanoyl-CoA:NAD+ oxidoreductase (MNXR2899_i), EC 1.1.1.157, 1.1.1.211, 1.1.1.35
   H(+) + NADH(2-) + acetoacetyl-CoA(4-) ⇌ (S)-3-hydroxybutanoyl-CoA(4-) + NAD(+)  (intracellular)
   Genes: BSn5_07320 or BSn5_02615
   KEGG R01975

8. (S)-3-Hydroxybutanoyl-CoA hydro-lyase (MNXR1863_i), EC 4.2.1.-, 4.2.1.116, 4.2.1.17, 4.2.1.55
   H2O + crotonoyl-CoA(4-) ⇌ (S)-3-hydroxybutanoyl-CoA(4-)  (intracellular)
   Genes: BSn5_05095 or MetaCyc_GHCY_1487_MONOMER
   KEGG R03026

9. 5-methyltetrahydrofolate:NAD+ oxidoreductase (MNXR3644_i), EC 1.5.1.20
   H(+) + NADH(2-) + (6R)-5,10-methylenetetrahydrofolate ⇌ 5-methyltetrahydrofolate(2-) + NAD(+)  (intracellular)
   Genes: MetaCyc_GHCY_3563_MONOMER
   KEGG R07168

10. isocitrate hydro-lyase (cis-aconitate-forming) (MNXR30609_i), EC 4.2.1.3
   H2O + cis-aconitate(3-) ⇌ isocitrate(3-)  (intracellular)
   Genes: BSn5_00330
   KEGG R01900

11. Isocitrate:NADP+ oxidoreductase (decarboxylating) (MNXR31729_i), EC 1.1.1.42
   CO(2) + 2-oxoglutarate + NADPH ⇌ NADP(+) + isocitrate(3-)  (intracellular)
   Genes: BSn5_05395
   KEGG R00267

12. 3-oxopropanoate:NADP+ oxidoreductase (CoA-malonylating) (MNXR8994_i), EC 1.2.1.-, 1.2.1.18, 1.2.1.75
   H(+) + malonyl-CoA(5-) + NADPH ⇌ CoA + 3-oxopropanoate + NADP(+)  (intracellular)
   Genes: BSn5_10905
   KEGG R00740

13. 5,10-methylenetetrahydrofolate:NADP+ oxidoreductase (MNXR3642_i), EC 1.5.1.5
   (6R)-5,10-methylenetetrahydrofolate + NADP(+) ⇌ (6R)-5,10-methenyltetrahydrofolate + NADPH  (intracellular)
   Genes: BSn5_02705 or MetaCyc_GHCY_539_MONOMER
   KEGG R01220

14. 5,10-Methenyltetrahydrofolate 5-hydrolase (decyclizing) (MNXR3641_i), EC 3.5.4.9, 6.3.4.3
   H2O + (6R)-5,10-methenyltetrahydrofolate ⇌ H(+) + 10-formyltetrahydrofolate(2-)  (intracellular)
   Genes: BSn5_02705 or MetaCyc_GHCY_539_MONOMER
   KEGG R01655

15. Formate:tetrahydrofolate ligase (ADP-forming) (MNXR2319_i), EC 3.5.4.9, 6.3.4.3
   ATP + formate + (6S)-5,6,7,8-tetrahydrofolate ⇌ 10-formyltetrahydrofolate(2-) + ADP + phosphate  (intracellular)
   Genes: BSn5_12690 or BSn5_15150 or BSn5_15155 or MetaCyc_GHCY_539_MONOMER
   KEGG R00943

16. formate:NADP+ oxidoreductase (MNXR6148_i), EC 1.2.1.2, 1.2.1.43
   formate + NADP(+) ⇌ CO(2) + NADPH  (intracellular)
   Genes: BSn5_04395 or BSn5_18040
   KEGG R00134

17. carbon-monoxide,water:ferredoxin oxidoreductase (MNXR8397_i), EC 1.2.7.4
   CO(2) + reduced ferredoxin ⇌ oxidized ferredoxin + H2O + carbon monoxide(1+)  (intracellular)
   Genes: BSn5_07130
   KEGG R07157

18. pyruvate:ferredoxin 2-oxidoreductase (CoA-acetylating) (MNXR56605_i), EC 1.2.7.-, 1.2.7.1
   H(+) + CO(2) + reduced ferredoxin + acetyl-CoA(4-) ⇌ CoA + oxidized ferredoxin + pyruvate  (intracellular)
   Genes: BSn5_02565 or BSn5_15935 or BSn5_15940 or BSn5_15945 or BSn5_15950 or BSn5_19365 or BSn5_19370 or BSn5_19375 or BSn5_19380
   KEGG R01196

19. 2-oxoglutarate:ferredoxin oxidoreductase (decarboxylating) (MNXR3972_i), EC 1.2.7.3
   2 H(+) + CO(2) + 2 reduced ferredoxin + succinyl-CoA(5-) ⇌ CoA + 2 oxidized ferredoxin + 2-oxoglutarate  (intracellular)
   Genes: BSn5_01025 or BSn5_01030 or BSn5_02565 or BSn5_15950 or BSn5_19380
   KEGG R01197

20. Pyruvate:carbon-dioxide ligase (ADP-forming) (MNXR4112_i), EC 6.4.1.1
   pyruvate + ATP + bicarbonate ⇌ H(+) + oxaloacetate + ADP + phosphate  (intracellular)
   Genes: BSn5_19515 or MetaCyc_GHCY_3983_MONOMER
   KEGG R00344

21. acetyl-CoA:oxaloacetate C-acetyltransferase [(pro-S)-carboxymethyl-forming, ADP-phosphorylating] (MNXR389_i), EC 2.3.3.8, 4.1.3.6
   CoA + citrate + ATP ⇌ acetyl-CoA(4-) + oxaloacetate + ADP + phosphate  (intracellular)
   Genes: BSn5_02605 or BSn5_05400 or BSn5_16600
   KEGG R00352

22. Acetate:CoA ligase (AMP-forming) (MNXR453_i), EC 6.2.1.1
   diphosphate(3-) + AMP + acetyl-CoA(4-) ⇌ CoA + acetate + ATP  (intracellular)
   Genes: BSn5_05625 or BSn5_05695 or MetaCyc_GHCY_1133_MONOMER
   KEGG R00235

23. ATP:acetate phosphotransferase (MNXR390_i), EC 2.7.2.1, 2.7.2.15
   acetyl phosphate(2-) + ADP ⇌ acetate + ATP  (intracellular)
   Genes: BSn5_05575 or MetaCyc_GHCY_1109_MONOMER
   KEGG R00315

24. Acetyl-CoA:acetyl-CoA C-acetyltransferase (MNXR341_i), EC 2.3.1.16, 2.3.1.9
   CoA + acetoacetyl-CoA(4-) ⇌ 2 acetyl-CoA(4-)  (intracellular)
   Genes: BSn5_02620 or BSn5_17060
   KEGG R00238

25. acetyl-CoA:phosphate acetyltransferase (MNXR4502_i), EC 2.3.1.8
   CoA + acetyl phosphate(2-) ⇌ acetyl-CoA(4-) + phosphate  (intracellular)
   Genes: BSn5_09820 or MetaCyc_GHCY_1982_MONOMER
   KEGG R00230

26. Acetyl-CoA:carbon-dioxide ligase (ADP-forming) (MNXR358_i), EC 6.4.1.2
   H(+) + malonyl-CoA(5-) + ADP + phosphate ⇌ acetyl-CoA(4-) + ATP + bicarbonate  (intracellular)
   Genes: BSn5_00470 or BSn5_00475 or BSn5_02720 or BSn5_02725 or BSn5_05430 or BSn5_05435
   KEGG R00742

27. Propanoyl-CoA:carbon-dioxide ligase (ADP-forming) (MNXR4384_i), EC 6.4.1.3
   H(+) + (S)-methylmalonyl-CoA(5-) + ADP + phosphate ⇌ ATP + bicarbonate + propionyl-CoA(4-)  (intracellular)
   Genes: BSn5_02490
   KEGG R01859

28. phosphate:oxaloacetate carboxy-lyase (adding phosphate;phosphoenolpyruvate-forming) (MNXR4381_i), EC 4.1.1.31
   H(+) + oxaloacetate + phosphate ⇌ CO(2) + H2O + phosphoenolpyruvate  (intracellular)
   Genes: BSn5_06125
   KEGG R00345

29. ATP:pyruvate,water phosphotransferase (MNXR4414_i), EC 2.7.9.2
   H2O + pyruvate + ATP ⇌ 2 H(+) + AMP + phosphoenolpyruvate + phosphate  (intracellular)
   Genes: BSn5_00790 or BSn5_08515 or BSn5_05420 or MetaCyc_GHCY_156_MONOMER
   KEGG R00199

30. citrate hydro-lyase (cis-aconitate-forming) (MNXR443_i), EC 4.2.1.3, 4.2.1.4
   H2O + cis-aconitate(3-) ⇌ citrate  (intracellular)
   Genes: BSn5_00330 or MetaCyc_GHCY_65_MONOMER
   KEGG R01325

31. Methylmalonyl-CoA epimerase (MNXR3601_i), EC 5.1.99.1
   (R)-methylmalonyl-CoA(5-) ⇌ (S)-methylmalonyl-CoA(5-)  (intracellular)
   Genes: BSn5_02495
   KEGG R02765

32. Vinylacetyl-CoA delta3-delta2-isomerase (MNXR6253_i), EC 5.3.3.3
   crotonoyl-CoA(4-) ⇌ vinylacetyl-CoA(4-)  (intracellular)
   KEGG R03031

33. 4-hydroxybutanoyl-CoA hydro-lyase (MNXR9004_i), EC 4.2.1.120
   H2O + vinylacetyl-CoA(4-) ⇌ 4-hydroxybutyryl-CoA(4-)  (intracellular)
   KEGG R05337